Threonine and Lysine Metabolism in Escherichia coli str. K-12 substr. MG1655
Subsystem of reducedModel-iJO-EX_glc(e)-anaerobic (zakandrewking/optSwap), a genome-scale metabolic model of Escherichia coli str. K-12 substr. MG1655. It holds 17 reactions and 18 genes.

reaction | equation | compartment | EC | gene rule | PMID
AOBUTDs: L-2-amino-3-oxobutanoate decarboxylation (spontaneous) | L-2-Amino-3-oxobutanoate + H+ => Aminoacetone + CO2 | cytosol | 1.1.1.381 | none (spontaneous) | -
ASPK: aspartate kinase | L-Aspartate + ATP => 4-Phospho-L-aspartate + ADP | cytosol | 2.7.2.4 | thrA or metL or lysC | -
ASAD: aspartate-semialdehyde dehydrogenase | 4-Phospho-L-aspartate + H+ + NADPH => L-Aspartate 4-semialdehyde + NADP+ + Phosphate | cytosol | 1.2.1.11 | asd | -
DHDPS: dihydrodipicolinate synthase | L-Aspartate 4-semialdehyde + Pyruvate => 2,3-Dihydrodipicolinate + H+ + 2 H2O | cytosol | - | dapA | -
DHDPRy: dihydrodipicolinate reductase (NADPH) | 2,3-Dihydrodipicolinate + H+ + NADPH => NADP+ + 2,3,4,5-Tetrahydrodipicolinate | cytosol | 1.3.1.26 | dapB | -
THDPS: tetrahydrodipicolinate succinylase | H2O + Succinyl-CoA + 2,3,4,5-Tetrahydrodipicolinate => CoA + N-Succinyl-2-L-amino-6-oxoheptanedioate | cytosol | 2.3.1.117 | dapD | -
SDPTA: succinyldiaminopimelate transaminase | L-Glutamate + N-Succinyl-2-L-amino-6-oxoheptanedioate => 2-Oxoglutarate + N-Succinyl-LL-2,6-diaminoheptanedioate | cytosol | 2.6.1.17 | argD | -
SDPDS: succinyl-diaminopimelate desuccinylase | H2O + N-Succinyl-LL-2,6-diaminoheptanedioate => LL-2,6-Diaminoheptanedioate + Succinate | cytosol | 3.5.1.18 | dapE | -
DAPE: diaminopimelate epimerase | LL-2,6-Diaminoheptanedioate => meso-2,6-Diaminoheptanedioate | cytosol | 5.1.1.7 | dapF | -
DAPDC: diaminopimelate decarboxylase | meso-2,6-Diaminoheptanedioate + H+ => CO2 + L-Lysine | cytosol | 4.1.1.20 | lysA | -
LYSDC: lysine decarboxylase | H+ + L-Lysine => 1,5-Diaminopentane + CO2 | cytosol | 4.1.1.18 | ldcC or cadA | -
HSDy: homoserine dehydrogenase (NADPH) | L-Aspartate 4-semialdehyde + H+ + NADPH => L-Homoserine + NADP+ | cytosol | 1.1.1.3 | metL or thrA | -
HSK: homoserine kinase | ATP + L-Homoserine => ADP + H+ + O-Phospho-L-homoserine | cytosol | 2.7.1.39 | thrB | -
THRS: threonine synthase | H2O + O-Phospho-L-homoserine => Phosphate + L-Threonine | cytosol | 4.2.3.1 | thrC | -
THRAi: Threonine aldolase | L-Threonine => Acetaldehyde + Glycine | cytosol | - | glyA or ltaE | -
ATHRDHr: L-allo-threonine dehydrogenase | L-2-Amino-3-oxobutanoate + H+ + NADPH => L-Allo-threonine + NADP+ | cytosol | 1.1.1.381 | ydfG | -
THRA2i: L-allo-Threonine Aldolase | L-Allo-threonine => Acetaldehyde + Glycine | cytosol | - | glyA or ltaE | -